halo_keggmodel_30 (Halo-GEM): Lipopolysaccharide biosynthesis
Organism: an organism that the file does not name
21 reactions and 19 genes.

1. phosphoenolpyruvate:D-arabinose-5-phosphate C-(1-carboxyvinyl)transferase (phosphate-hydrolysing, 2-carboxy-2-oxoethyl-forming);, EC 2.5.1.55
   Orthophosphate + 3-Deoxy-D-manno-octulosonate 8-phosphate <=> H2O + Phosphoenolpyruvate + D-Arabinose 5-phosphate  (system)
   Genes: g2689
   Note: Included by getKEGGModelFromOrganism (using HMMs)

2. D-arabinose-5-phosphate aldose-ketose-isomerase, EC 5.3.1.13
   D-Arabinose 5-phosphate <=> D-Ribulose 5-phosphate  (system)
   Genes: g0391
   Note: Included by getKEGGModelFromOrganism (using HMMs)

3. 3-Deoxy-D-manno-octulosonate-8-phosphate 8-phosphohydrolase, EC 3.1.3.45
   H2O + 3-Deoxy-D-manno-octulosonate 8-phosphate <=> Orthophosphate + 3-Deoxy-D-manno-octulosonate  (system)
   Genes: g0392
   Note: Included by getKEGGModelFromOrganism (using HMMs)

4. CTP:3-deoxy-D-manno-octulosonate cytidylyltransferase, EC 2.7.7.38
   CTP + 3-Deoxy-D-manno-octulosonate <=> Diphosphate + CMP-3-deoxy-D-manno-octulosonate  (system)
   Genes: g0334
   Note: Included by getKEGGModelFromOrganism (using HMMs)

5. CMP-3-deoxy-D-manno-oct-2-ulosonate:lipid IVA 3-deoxy-D-manno-oct-2-ulosonate transferase, EC 2.4.99.12
   CMP-3-deoxy-D-manno-octulosonate + 2,3,2'3'-Tetrakis(3-hydroxytetradecanoyl)-D-glucosaminyl-1,6-beta-D-glucosamine 1,4'-bisphosphate <=> CMP + 3-Deoxy-D-manno-octulosonyl-lipid IV(A)  (system)
   Genes: g1946
   Note: Included by getKEGGModelFromOrganism (using HMMs)

6. CMP-3-deoxy-D-manno-oct-2-ulosonate:(KDO)-lipid IVA 3-deoxy-D-manno-oct-2-ulosonate transferase, EC 2.4.99.13
   CMP-3-deoxy-D-manno-octulosonate + 3-Deoxy-D-manno-octulosonyl-lipid IV(A) <=> CMP + Di[3-deoxy-D-manno-octulosonyl]-lipid IV(A)  (system)
   Genes: g1946
   Note: Included by getKEGGModelFromOrganism (using HMMs)

7. dodecanoyl-[acyl-carrier protein]:KDO2-lipid IV(A) O-dodecanoyltransferase, EC 2.3.1.241
   Dodecanoyl-[acyl-carrier protein] + Di[3-deoxy-D-manno-octulosonyl]-lipid IV(A) <=> Acyl-carrier protein + Lauroyl-KDO2-lipid IV(A)  (system)
   Genes: g0994 or g2956
   Note: Included by getKEGGModelFromOrganism (using HMMs)

8. (3R)-3-hydroxymyristoyl-[acyl-carrier protein]:UDP-3-O-[(3R)-3-hydroxymyristoyl]-alpha-D-glucosamine N-acetyltransferase, EC 2.3.1.191
   (3R)-3-Hydroxytetradecanoyl-[acyl-carrier protein] + UDP-3-O-(3-hydroxytetradecanoyl)-D-glucosamine <=> Acyl-carrier protein + UDP-2,3-bis(3-hydroxytetradecanoyl)glucosamine  (system)
   Genes: g2470
   Note: Included by getKEGGModelFromOrganism (using HMMs)

9. (R)-3-Hydroxytetradecanoly-[acyl-carrier-protein]:UDP-N-acetyl-glucosamine 3-O-(3-hydroxytetradecanoyl)transferase, EC 2.3.1.129
   UDP-N-acetyl-alpha-D-glucosamine + (3R)-3-Hydroxytetradecanoyl-[acyl-carrier protein] <=> Acyl-carrier protein + UDP-3-O-(3-hydroxytetradecanoyl)-N-acetylglucosamine  (system)
   Genes: g2472
   Note: Included by getKEGGModelFromOrganism (using HMMs)

10. UDP-3-O-[(3R)-3-hydroxymyristoyl]-N-acetylglucosamine amidohydrolase, EC 3.5.1.108
   H2O + UDP-3-O-(3-hydroxytetradecanoyl)-N-acetylglucosamine <=> Acetate + UDP-3-O-(3-hydroxytetradecanoyl)-D-glucosamine  (system)
   Genes: g2471 or g0349
   Note: Included by getKEGGModelFromOrganism (using HMMs)

11. UDP-2,3-bis[(3R)-3-hydroxymyristoyl]-alpha-D-glucosamine 2,3-bis[(3R)-3-hydroxymyristoyl]-beta-D-glucosaminyl 1-phosphate phosphohydrolase, EC 3.6.1.54
   H2O + UDP-2,3-bis(3-hydroxytetradecanoyl)glucosamine <=> UMP + Lipid X  (system)
   Genes: g3747
   Note: Included by getKEGGModelFromOrganism (using HMMs)

12. UDP-2,3-bis(3-hydroxytetradecanoyl)glucosamine:2,3-bis-(3-hydroxytetradecanoyl)-alpha-D-glucosaminyl-1-phosphate 2,3-bis(3-hydroxytetradecanoyl)-glucosaminyltransferase, EC 2.4.1.182
   UDP-2,3-bis(3-hydroxytetradecanoyl)glucosamine + Lipid X <=> UDP + Lipid A disaccharide  (system)
   Genes: g2473
   Note: Included by getKEGGModelFromOrganism (using HMMs)

13. ATP:2,3,2',3'-tetrakis(3-hydroxytetradecanoyl)-D-glucosaminyl-beta-D-1,6-glucosaminyl-alpha-phosphate 4-O'-phosphotransferase, EC 2.7.1.130
   ATP + Lipid A disaccharide <=> ADP + 2,3,2'3'-Tetrakis(3-hydroxytetradecanoyl)-D-glucosaminyl-1,6-beta-D-glucosamine 1,4'-bisphosphate  (system)
   Genes: g0336
   Note: Included by getKEGGModelFromOrganism (using HMMs)

14. ATP:(KDO)-lipid IVA 3-deoxy-alpha-D-manno-oct-2-ulopyranose 4-phosphotransferase, EC 2.7.1.166
   ATP + 3-Deoxy-D-manno-octulosonyl-lipid IV(A) => ADP + 4-O-Phospho-alpha-Kdo-(2->6)-lipid IVA  (system)
   Genes: g1943
   Note: Included by getKEGGModelFromOrganism (using HMMs)

15. D-glycero-beta-D-manno-heptose-7-phosphate aldose-ketose-isomerase, EC 5.3.1.28
   Sedoheptulose 7-phosphate <=> D-glycero-beta-D-manno-Heptose 7-phosphate  (system)
   Genes: g0368
   Note: Included by getKEGGModelFromOrganism (using HMMs)

16. ATP:D-glycero-beta-D-manno-heptose 7-phosphate 1-phosphotransferase, EC 2.7.1.167
   ATP + D-glycero-beta-D-manno-Heptose 7-phosphate <=> ADP + D-glycero-beta-D-manno-Heptose 1,7-bisphosphate  (system)
   Genes: g1945
   Note: Included by getKEGGModelFromOrganism (using HMMs)

17. D-glycero-beta-D-manno-heptose 1,7-bisphosphate 7-phosphohydrolase, EC 3.1.3.82
   H2O + D-glycero-beta-D-manno-Heptose 1,7-bisphosphate <=> Orthophosphate + D-glycero-beta-D-manno-Heptose 1-phosphate  (system)
   Genes: g1931
   Note: Included by getKEGGModelFromOrganism (using HMMs)

18. ATP:D-glycero-beta-D-manno-heptose 1-phosphate adenylyltransferase, EC 2.7.7.70
   ATP + D-glycero-beta-D-manno-Heptose 1-phosphate <=> Diphosphate + ADP-D-glycero-beta-D-manno-heptose  (system)
   Genes: g1945
   Note: Included by getKEGGModelFromOrganism (using HMMs)

19. ADP-D-glycero-D-manno-heptose 6-epimerase, EC 5.1.3.20
   ADP-D-glycero-beta-D-manno-heptose <=> ADP-L-glycero-beta-D-manno-heptose  (system)
   Genes: g1935
   Note: Included by getKEGGModelFromOrganism (using HMMs)

20. D-glycero-alpha-D-manno-heptose 7-phosphate aldose-ketose-isomerase, EC 5.3.1.28
   Sedoheptulose 7-phosphate => D-glycero-alpha-D-manno-Heptose 7-phosphate  (system)
   Genes: g0368
   Note: Included by getKEGGModelFromOrganism (using HMMs)

21. D-glycero-alpha-D-manno-heptose 1,7-bisphosphate 7-phosphohydrolase, EC 3.1.3.83
   H2O + D-glycero-alpha-D-manno-Heptose 1,7-bisphosphate => Orthophosphate + D-glycero-alpha-D-manno-Heptose 1-phosphate  (system)
   Genes: g1931
   Note: Included by getKEGGModelFromOrganism (using HMMs)

Genes: g0391, g2689, g0392, g0334, g3747, g2470, g2472, g2471, g0349, g2473, g0336, g1946, g0994, g2956, g1935, g1945, g0368, g1931, g1943